draft (movingpictures83/Conquests): Reactions with no subsystem (part 2 of 2)
Organism: an organism or community that the file does not name
295 reactions.

142. metacyc:1.8.4.9-RXN (META50880)
   metacyc:APS + 2 metacyc:GLUTATHIONE -> 2 metacyc:PROTON + metacyc:SO3 + metacyc:OXIDIZED-GLUTATHIONE + metacyc:AMP  (cell)

143. metacyc:GLUTATHIONE-REDUCT-NADPH-RXN (META59478)
   metacyc:PROTON + metacyc:OXIDIZED-GLUTATHIONE + metacyc:NADPH -> 2 metacyc:GLUTATHIONE + metacyc:NADP  (cell)

144. metacyc:SULFITE-REDUCTASE-FERREDOXIN-RXN (META49856)
   6 metacyc:Reduced-ferredoxins + metacyc:SO3 + 8 metacyc:PROTON -> metacyc:HS + 6 metacyc:Oxidized-ferredoxins + 3 metacyc:WATER  (cell)

145. metacyc:RXN0-5114 (META52400)
   metacyc:3-P-SERINE + metacyc:WATER -> metacyc:Pi + metacyc:SER  (cell)

146. metacyc:SERINE-GLYOXYLATE-AMINOTRANSFERASE-RXN (META50855)
   metacyc:GLYOX + metacyc:SER <-> metacyc:OH-PYR + metacyc:GLY  (cell)

147. metacyc:GLYCERATE-DEHYDROGENASE-RXN (META55237)
   metacyc:PROTON + metacyc:NADH + metacyc:OH-PYR -> metacyc:GLYCERATE + metacyc:NAD  (cell)

148. metacyc:MALATE-DEH-RXN (META54485)
   metacyc:MAL + metacyc:NAD <-> metacyc:PROTON + metacyc:OXALACETIC_ACID + metacyc:NADH  (cell)

149. metacyc:CITSYN-RXN (META58639)
   metacyc:ACETYL-COA + metacyc:OXALACETIC_ACID + metacyc:WATER -> metacyc:PROTON + metacyc:CO-A + metacyc:CIT  (cell)

150. metacyc:RXN-14047 (META56237)
   metacyc:CIT <-> metacyc:THREO-DS-ISO-CITRATE  (cell)

151. metacyc:RXN-8389 (META49348)
   metacyc:Palmitoyl-ACPs + 2 metacyc:Reduced-ferredoxins + metacyc:OXYGEN-MOLECULE + 2 metacyc:PROTON -> metacyc:Palmitoleoyl-ACPs + 2 metacyc:WATER + 2 metacyc:Oxidized-ferredoxins  (cell)

152. metacyc:GLYOHMETRANS-RXN (META52463)
   metacyc:THF-GLU-N + metacyc:SER <-> metacyc:METHYLENE-THF-GLU-N + metacyc:GLY + metacyc:WATER  (cell)

153. metacyc:DIHYDROOROT-RXN (META52595)
   metacyc:DI-H-OROTATE + metacyc:WATER <-> metacyc:CARBAMYUL-L-ASPARTATE + metacyc:PROTON  (cell)

154. metacyc:ASPCARBTRANS-RXN (META59736)
   metacyc:CARBAMOYL-P + metacyc:L-ASPARTATE <-> metacyc:PROTON + metacyc:CARBAMYUL-L-ASPARTATE + metacyc:Pi  (cell)

155. metacyc:RXN-9523 (META49350)
   metacyc:Hexanoyl-ACPs + metacyc:PROTON + metacyc:MALONYL-ACP -> metacyc:3-Oxo-octanoyl-ACPs + metacyc:CARBON-DIOXIDE + metacyc:ACP  (cell)

156. metacyc:RXN-9524 (META49922)
   metacyc:3-Oxo-octanoyl-ACPs + metacyc:NADPH + metacyc:PROTON -> metacyc:NADP + metacyc:3-Hydroxy-octanoyl-ACPs  (cell)

157. metacyc:4.2.1.59-RXN (META49438)
   metacyc:3-Hydroxy-octanoyl-ACPs -> metacyc:WATER + metacyc:2-Octenoyl-ACPs  (cell)

158. metacyc:RXN-9526 (META49662)
   metacyc:PROTON + metacyc:2-Octenoyl-ACPs + metacyc:NADPH -> metacyc:NADP + metacyc:Octanoyl-ACPs  (cell)

159. metacyc:RXN-9527 (META49399)
   metacyc:MALONYL-ACP + metacyc:Octanoyl-ACPs + metacyc:PROTON -> metacyc:3-oxo-decanoyl-ACPs + metacyc:CARBON-DIOXIDE + metacyc:ACP  (cell)

160. metacyc:RXN-9528 (META49973)
   metacyc:3-oxo-decanoyl-ACPs + metacyc:NADPH + metacyc:PROTON -> metacyc:NADP + metacyc:Beta-hydroxydecanoyl-ACPs  (cell)

161. metacyc:RXN-9655 (META49615)
   metacyc:Beta-hydroxydecanoyl-ACPs -> metacyc:WATER + metacyc:Trans-D2-decenoyl-ACPs  (cell)

162. metacyc:RXN-9530 (META49712)
   metacyc:PROTON + metacyc:Trans-D2-decenoyl-ACPs + metacyc:NADPH -> metacyc:NADP + metacyc:Decanoyl-ACPs  (cell)

163. metacyc:RXN-9531 (META49452)
   metacyc:Decanoyl-ACPs + metacyc:PROTON + metacyc:MALONYL-ACP -> metacyc:3-oxo-dodecanoyl-ACPs + metacyc:CARBON-DIOXIDE + metacyc:ACP  (cell)

164. metacyc:RXN-9532 (META50026)
   metacyc:3-oxo-dodecanoyl-ACPs + metacyc:NADPH + metacyc:PROTON -> metacyc:NADP + metacyc:R-3-hydroxydodecanoyl-ACPs  (cell)

165. metacyc:RXN-9533 (META49818)
   metacyc:R-3-hydroxydodecanoyl-ACPs -> metacyc:Dodec-2-enoyl-ACPs + metacyc:WATER  (cell)

166. metacyc:2PGADEHYDRAT-RXN (META52597)
   metacyc:2-PG <-> metacyc:PHOSPHO-ENOL-PYRUVATE + metacyc:WATER  (cell)

167. metacyc:CTPSYN-RXN (META53001)
   metacyc:UTP + metacyc:ATP + metacyc:WATER + metacyc:GLN -> 2 metacyc:PROTON + metacyc:Pi + metacyc:CTP + metacyc:GLT + metacyc:ADP  (cell)

168. metacyc:PSERTRANSAM-RXN (META54538)
   metacyc:2-KETOGLUTARATE + metacyc:3-P-SERINE <-> metacyc:3-P-HYDROXYPYRUVATE + metacyc:GLT  (cell)

169. metacyc:PGLYCDEHYDROG-RXN (META58563)
   metacyc:NAD + metacyc:G3P <-> metacyc:PROTON + metacyc:3-P-HYDROXYPYRUVATE + metacyc:NADH  (cell)

170. metacyc:IMP-DEHYDROG-RXN (META57692)
   metacyc:NAD + metacyc:WATER + metacyc:IMP <-> metacyc:PROTON + metacyc:XANTHOSINE-5-PHOSPHATE + metacyc:NADH  (cell)

171. metacyc:1.5.1.20-RXN (META58646)
   metacyc:METHYLENE-THF-GLU-N + metacyc:NADH + metacyc:PROTON -> metacyc:NAD + metacyc:5-METHYL-THF-GLU-N  (cell)

172. metacyc:NADH-DEHYDROG-A-RXN (META61565)
   metacyc:Ubiquinones + 5 metacyc:PROTON + metacyc:NADH <-> metacyc:Ubiquinols + metacyc:NAD + 4 metacyc:PROTON  (cell)

173. metacyc:1.10.2.2-RXN (META49472)
   metacyc:Ubiquinols + 2 metacyc:Cytochromes-C-Oxidized <-> metacyc:Ubiquinones + 2 metacyc:Cytochromes-C-Reduced + 2 metacyc:PROTON  (cell)

174. metacyc:RXN-9516 (META49557)
   metacyc:Butanoyl-ACPs + metacyc:PROTON + metacyc:MALONYL-ACP -> metacyc:3-oxo-hexanoyl-ACPs + metacyc:CARBON-DIOXIDE + metacyc:ACP  (cell)

175. metacyc:3-OXOACYL-ACP-SYNTH-BASE-RXN (META49593)
   metacyc:ACETYL-ACP + metacyc:PROTON + metacyc:MALONYL-ACP -> metacyc:Acetoacetyl-ACPs + metacyc:CARBON-DIOXIDE + metacyc:ACP  (cell)

176. metacyc:RXN-9514 (META50078)
   metacyc:Acetoacetyl-ACPs + metacyc:PROTON + metacyc:NADPH -> metacyc:NADP + metacyc:Beta-3-hydroxybutyryl-ACPs  (cell)

177. metacyc:4.2.1.58-RXN (META49699)
   metacyc:Beta-3-hydroxybutyryl-ACPs -> metacyc:Crotonyl-ACPs + metacyc:WATER  (cell)

178. metacyc:RXN-9515 (META49816)
   metacyc:PROTON + metacyc:Crotonyl-ACPs + metacyc:NADPH -> metacyc:Butanoyl-ACPs + metacyc:NADP  (cell)

179. metacyc:SPONTPRO-RXN (META53043)
   metacyc:PROTON + metacyc:WATER + metacyc:L-DELTA1-PYRROLINE_5-CARBOXYLATE <-> metacyc:L-GLUTAMATE_GAMMA-SEMIALDEHYDE  (cell)

180. metacyc:FGAMSYN-RXN (META54204)
   metacyc:ATP + metacyc:GLN + metacyc:5-P-RIBOSYL-N-FORMYLGLYCINEAMIDE + metacyc:WATER -> metacyc:PROTON + metacyc:Pi + metacyc:ADP + metacyc:5-PHOSPHORIBOSYL-N-FORMYLGLYCINEAMIDINE + metacyc:GLT  (cell)

181. metacyc:AIRS-RXN (META57991)
   metacyc:ATP + metacyc:5-PHOSPHORIBOSYL-N-FORMYLGLYCINEAMIDINE -> metacyc:PROTON + metacyc:Pi + metacyc:ADP + metacyc:5-PHOSPHORIBOSYL-5-AMINOIMIDAZOLE  (cell)

182. metacyc:RXN1G-368 (META49633)
   metacyc:Stearoyl-ACPs + metacyc:PROTON + metacyc:MALONYL-COA -> metacyc:3-oxo-arachidoyl-ACPs + metacyc:CARBON-DIOXIDE + metacyc:CO-A  (cell)

183. metacyc:RXN3O-1803 (META49646)
   metacyc:Palmitoyl-ACPs + metacyc:MALONYL-ACP + metacyc:PROTON -> metacyc:3-oxo-stearoyl-ACPs + metacyc:ACP + metacyc:CARBON-DIOXIDE  (cell)

184. metacyc:FERREDOXIN--NITRITE-REDUCTASE-RXN (META49655)
   6 metacyc:Reduced-ferredoxins + 8 metacyc:PROTON + metacyc:NITRITE -> metacyc:AMMONIUM + 2 metacyc:WATER + 6 metacyc:Oxidized-ferredoxins  (cell)

185. metacyc:CYSTATHIONINE-BETA-LYASE-RXN (META54465)
   metacyc:L-CYSTATHIONINE + metacyc:WATER -> metacyc:AMMONIUM + metacyc:HOMO-CYS + metacyc:PYRUVATE  (cell)

186. metacyc:ACETOOHBUTSYN-RXN (META52874)
   metacyc:PROTON + metacyc:2-OXOBUTANOATE + metacyc:PYRUVATE -> metacyc:2-ACETO-2-HYDROXY-BUTYRATE + metacyc:CARBON-DIOXIDE  (cell)

187. metacyc:ACETOOHBUTREDUCTOISOM-RXN (META56433)
   metacyc:PROTON + metacyc:NADPH + metacyc:2-ACETO-2-HYDROXY-BUTYRATE -> metacyc:NADP + metacyc:1-KETO-2-METHYLVALERATE  (cell)

188. metacyc:DIHYDROXYMETVALDEHYDRAT-RXN (META54020)
   metacyc:1-KETO-2-METHYLVALERATE -> metacyc:2-KETO-3-METHYL-VALERATE + metacyc:WATER  (cell)

189. metacyc:BRANCHED-CHAINAMINOTRANSFERILEU-RXN (META61258)
   metacyc:2-KETOGLUTARATE + metacyc:ILE <-> metacyc:GLT + metacyc:2-KETO-3-METHYL-VALERATE  (cell)

190. metacyc:ALANINE-AMINOTRANSFERASE-RXN (META55880)
   metacyc:2-KETOGLUTARATE + metacyc:L-ALPHA-ALANINE <-> metacyc:PYRUVATE + metacyc:GLT  (cell)

191. metacyc:ALANINE--GLYOXYLATE-AMINOTRANSFERASE-RXN (META55156)
   metacyc:GLYOX + metacyc:L-ALPHA-ALANINE <-> metacyc:PYRUVATE + metacyc:GLY  (cell)

192. metacyc:PYRUVATE-CARBOXYLASE-RXN (META55320)
   metacyc:HCO3 + metacyc:PYRUVATE + metacyc:ATP -> metacyc:PROTON + metacyc:Pi + metacyc:OXALACETIC_ACID + metacyc:ADP  (cell)

193. metacyc:RXN-9540 (META49664)
   metacyc:3-oxo-palmitoyl-ACPs + metacyc:NADPH + metacyc:PROTON -> metacyc:NADP + metacyc:R-3-Hydroxypalmitoyl-ACPs  (cell)

194. metacyc:4.2.1.61-RXN (META50013)
   metacyc:R-3-Hydroxypalmitoyl-ACPs -> metacyc:2-Hexadecenoyl-ACPs + metacyc:WATER  (cell)

195. metacyc:S-ADENMETSYN-RXN (META55787)
   metacyc:ATP + metacyc:WATER + metacyc:MET -> metacyc:PPI + metacyc:S-ADENOSYLMETHIONINE + metacyc:Pi  (cell)

196. metacyc:RXN-MG-PROTOPORPHYRIN-METHYLESTER-SYN (META54988)
   metacyc:S-ADENOSYLMETHIONINE + metacyc:MG-PROTOPORPHYRIN -> metacyc:MG-PROTOPORPHYRIN-MONOMETHYL-ESTER + metacyc:ADENOSYL-HOMO-CYS  (cell)

197. metacyc:ADENOSYLHOMOCYSTEINASE-RXN (META60073)
   metacyc:WATER + metacyc:ADENOSYL-HOMO-CYS <-> metacyc:ADENOSINE + metacyc:HOMO-CYS  (cell)

198. metacyc:HOMOCYSMETB12-RXN (META56180)
   metacyc:HOMO-CYS + metacyc:5-METHYL-THF-GLU-N -> metacyc:MET + metacyc:THF-GLU-N  (cell)

199. metacyc:FORMATETHFLIG-RXN (META50677)
   metacyc:THF-GLU-N + metacyc:FORMATE + metacyc:ATP -> metacyc:FORMYL-THF-GLU-N + metacyc:ADP + metacyc:Pi  (cell)

200. metacyc:METHENYLTHFCYCLOHYDRO-RXN (META59564)
   metacyc:WATER + metacyc:5-10-METHENYL-THF-GLU-N <-> metacyc:PROTON + metacyc:FORMYL-THF-GLU-N  (cell)

201. metacyc:RXN-7903 (META49865)
   metacyc:Stearoyl-ACPs + 2 metacyc:Reduced-ferredoxins + metacyc:OXYGEN-MOLECULE + 2 metacyc:PROTON -> metacyc:Oleoyl-ACPs + 2 metacyc:Oxidized-ferredoxins + 2 metacyc:WATER  (cell)

202. metacyc:THRESYN-RXN (META56100)
   metacyc:WATER + metacyc:O-PHOSPHO-L-HOMOSERINE -> metacyc:THR + metacyc:Pi  (cell)

203. metacyc:THREDEHYD-RXN (META54660)
   metacyc:THR -> metacyc:AMMONIUM + metacyc:2-OXOBUTANOATE  (cell)

204. metacyc:GLUTAMINESYN-RXN (META58040)
   metacyc:AMMONIUM + metacyc:GLT + metacyc:ATP -> metacyc:PROTON + metacyc:Pi + metacyc:GLN + metacyc:ADP  (cell)

205. metacyc:GLUTAMATE-SYNTHASE-NADH-RXN (META60163)
   metacyc:PROTON + metacyc:NADH + metacyc:2-KETOGLUTARATE + metacyc:GLN -> 2 metacyc:GLT + metacyc:NAD  (cell)

206. metacyc:RXN-10814 (META59234)
   metacyc:2-KETOGLUTARATE + metacyc:PHE <-> metacyc:PHENYL-PYRUVATE + metacyc:GLT  (cell)

207. metacyc:TYROSINE-AMINOTRANSFERASE-RXN (META59797)
   metacyc:2-KETOGLUTARATE + metacyc:TYR <-> metacyc:P-HYDROXY-PHENYLPYRUVATE + metacyc:GLT  (cell)

208. metacyc:GLUTKIN-RXN (META60909)
   metacyc:GLT + metacyc:ATP -> metacyc:L-GLUTAMATE-5-P + metacyc:ADP  (cell)

209. metacyc:GLUTSEMIALDEHYDROG-RXN (META50243)
   metacyc:PROTON + metacyc:L-GLUTAMATE-5-P + metacyc:NADPH -> metacyc:Pi + metacyc:L-GLUTAMATE_GAMMA-SEMIALDEHYDE + metacyc:NADP  (cell)

210. metacyc:CARBPSYN-RXN (META61619)
   metacyc:HCO3 + 2 metacyc:ATP + metacyc:WATER + metacyc:GLN -> 2 metacyc:PROTON + metacyc:Pi + 2 metacyc:ADP + metacyc:CARBAMOYL-P + metacyc:GLT  (cell)

211. metacyc:RXN-9539 (META49924)
   metacyc:Myristoyl-ACPs + metacyc:PROTON + metacyc:MALONYL-ACP -> metacyc:3-oxo-palmitoyl-ACPs + metacyc:CARBON-DIOXIDE + metacyc:ACP  (cell)

212. metacyc:CYTOCHROME-C-OXIDASE-RXN (META49964)
   4 metacyc:Cytochromes-C-Reduced + metacyc:OXYGEN-MOLECULE + 8 metacyc:PROTON -> 4 metacyc:Cytochromes-C-Oxidized + 4 metacyc:PROTON + 2 metacyc:WATER  (cell)

213. metacyc:RXN1F-20 (META57188)
   metacyc:PROTOPORPHYRIN_IX + metacyc:MG+2 + metacyc:WATER + metacyc:ATP -> metacyc:MG-PROTOPORPHYRIN + 3 metacyc:PROTON + metacyc:ADP + metacyc:Pi  (cell)

214. metacyc:RXN-7664 (META50328)
   metacyc:CPD-7005 + metacyc:NADPH + metacyc:PROTON -> metacyc:CPD-7004 + metacyc:NADP  (cell)

215. metacyc:RXN-7665 (META58157)
   metacyc:CPD-7004 + metacyc:NADPH + metacyc:PROTON -> metacyc:CPD-7006 + metacyc:NADP  (cell)

216. metacyc:RXN-7666 (META54606)
   metacyc:CPD-7006 + metacyc:PROTON + metacyc:NADPH -> metacyc:NADP + metacyc:CHLOROPHYLL-A  (cell)

217. metacyc:ISPH2-RXN (META51360)
   metacyc:NADH-P-OR-NOP + metacyc:PROTON + metacyc:HYDROXY-METHYL-BUTENYL-DIP -> metacyc:NAD-P-OR-NOP + metacyc:DELTA3-ISOPENTENYL-PP + metacyc:WATER  (cell)

218. metacyc:FARNESYLTRANSTRANSFERASE-RXN (META51332)
   metacyc:FARNESYL-PP + metacyc:DELTA3-ISOPENTENYL-PP -> metacyc:PPI + metacyc:GERANYLGERANYL-PP  (cell)

219. metacyc:INORGPYROPHOSPHAT-RXN (META59845)
   metacyc:WATER + metacyc:PPI -> metacyc:PROTON + 2 metacyc:Pi  (cell)

220. metacyc:RXN-5282 (META51863)
   metacyc:MG-PROTOPORPHYRIN-MONOMETHYL-ESTER + metacyc:PROTON + metacyc:NADPH + metacyc:OXYGEN-MOLECULE -> metacyc:13-HYDROXY-MAGNESIUM-PROTOPORP + metacyc:WATER + metacyc:NADP  (cell)

221. metacyc:RXN-14201 (META57192)
   2 metacyc:WATER + metacyc:GTP -> 2 metacyc:PROTON + 2 metacyc:Pi + metacyc:GMP  (cell)

222. metacyc:GUANYL-KIN-RXN (META50402)
   metacyc:GMP + metacyc:ATP -> metacyc:ADP + metacyc:GDP  (cell)

223. metacyc:GDPREDUCT-RXN (META49811)
   metacyc:Red-Thioredoxin + metacyc:GDP -> metacyc:DGDP + metacyc:Ox-Thioredoxin + metacyc:WATER  (cell)

224. metacyc:RXN-11109 (META58331)
   metacyc:WATER + metacyc:ATP -> metacyc:PROTON + metacyc:ADP + metacyc:Pi  (cell)

225. metacyc:IGPSYN-RXN (META51993)
   metacyc:PROTON + metacyc:CARBOXYPHENYLAMINO-DEOXYRIBULOSE-P -> metacyc:INDOLE-3-GLYCEROL-P + metacyc:WATER + metacyc:CARBON-DIOXIDE  (cell)

226. metacyc:RXN-12200 (META58629)
   metacyc:CTP + 2 metacyc:WATER -> 2 metacyc:PROTON + 2 metacyc:Pi + metacyc:CMP  (cell)

227. metacyc:RXN-11832 (META52368)
   metacyc:CMP + metacyc:ATP -> metacyc:CDP + metacyc:ADP  (cell)

228. metacyc:CDPKIN-RXN (META50685)
   metacyc:ATP + metacyc:CDP -> metacyc:CTP + metacyc:ADP  (cell)

229. metacyc:2.7.7.60-RXN (META59606)
   metacyc:PROTON + metacyc:2-C-METHYL-D-ERYTHRITOL-4-PHOSPHATE + metacyc:CTP -> metacyc:4-CYTIDINE-5-DIPHOSPHO-2-C + metacyc:PPI  (cell)

230. metacyc:2.7.1.148-RXN (META51682)
   metacyc:4-CYTIDINE-5-DIPHOSPHO-2-C + metacyc:ATP -> metacyc:PROTON + metacyc:2-PHOSPHO-4-CYTIDINE-5-DIPHOSPHO-2-C-MET + metacyc:ADP  (cell)

231. metacyc:RXN0-302 (META58661)
   metacyc:2-PHOSPHO-4-CYTIDINE-5-DIPHOSPHO-2-C-MET -> metacyc:2C-METH-D-ERYTHRITOL-CYCLODIPHOSPHATE + metacyc:CMP  (cell)

232. metacyc:RXN-15878 (META54023)
   metacyc:Reduced-flavodoxins + metacyc:2C-METH-D-ERYTHRITOL-CYCLODIPHOSPHATE -> metacyc:PROTON + metacyc:Oxidized-flavodoxins + metacyc:HYDROXY-METHYL-BUTENYL-DIP + metacyc:WATER  (cell)

233. metacyc:DUTP-PYROP-RXN (META61220)
   metacyc:WATER + metacyc:DUTP -> metacyc:PROTON + metacyc:DUMP + metacyc:PPI  (cell)

234. metacyc:THYMIDYLATESYN-RXN (META53969)
   metacyc:METHYLENE-THF-GLU-N + metacyc:DUMP -> metacyc:TMP + metacyc:DIHYDROFOLATE-GLU-N  (cell)

235. metacyc:DTMPKI-RXN (META60501)
   metacyc:ATP + metacyc:TMP -> metacyc:TDP + metacyc:ADP  (cell)

236. metacyc:DTDPKIN-RXN (META52684)
   metacyc:ATP + metacyc:TDP -> metacyc:TTP + metacyc:ADP  (cell)

237. metacyc:DIHYDROFOLATEREDUCT-RXN (META55430)
   metacyc:DIHYDROFOLATE-GLU-N + metacyc:NADPH + metacyc:PROTON -> metacyc:NADP + metacyc:THF-GLU-N  (cell)

238. metacyc:GART-RXN (META60746)
   metacyc:FORMYL-THF-GLU-N + metacyc:5-PHOSPHO-RIBOSYL-GLYCINEAMIDE <-> metacyc:THF-GLU-N + metacyc:5-P-RIBOSYL-N-FORMYLGLYCINEAMIDE + metacyc:PROTON  (cell)

239. metacyc:UROGENDECARBOX-RXN (META52063)
   metacyc:UROPORPHYRINOGEN-III + 4 metacyc:PROTON -> metacyc:COPROPORPHYRINOGEN_III + 4 metacyc:CARBON-DIOXIDE  (cell)

240. metacyc:RXN0-1461 (META57848)
   2 metacyc:PROTON + metacyc:OXYGEN-MOLECULE + metacyc:COPROPORPHYRINOGEN_III -> metacyc:PROTOPORPHYRINOGEN + 2 metacyc:WATER + 2 metacyc:CARBON-DIOXIDE  (cell)

241. metacyc:OHMETHYLBILANESYN-RXN (META61271)
   metacyc:WATER + 4 metacyc:PORPHOBILINOGEN -> metacyc:HYDROXYMETHYLBILANE + 4 metacyc:AMMONIUM  (cell)

242. metacyc:UROGENIIISYN-RXN (META59888)
   metacyc:HYDROXYMETHYLBILANE -> metacyc:UROPORPHYRINOGEN-III + metacyc:WATER  (cell)

243. metacyc:ASNSYNB-RXN (META61891)
   metacyc:ATP + metacyc:GLN + metacyc:WATER + metacyc:L-ASPARTATE -> metacyc:PROTON + metacyc:PPI + metacyc:AMP + metacyc:ASN + metacyc:GLT  (cell)

244. metacyc:RXN-7663 (META53887)
   metacyc:CHLOROPHYLLIDE-A + metacyc:GERANYLGERANYL-PP + metacyc:PROTON -> metacyc:CPD-7005 + metacyc:PPI  (cell)

245. metacyc:HOMOSERDEHYDROG-RXN (META57604)
   metacyc:NADH-P-OR-NOP + metacyc:PROTON + metacyc:L-ASPARTATE-SEMIALDEHYDE -> metacyc:HOMO-SER + metacyc:NAD-P-OR-NOP  (cell)

246. metacyc:HOMOSERKIN-RXN (META50495)
   metacyc:HOMO-SER + metacyc:ATP -> metacyc:PROTON + metacyc:O-PHOSPHO-L-HOMOSERINE + metacyc:ADP  (cell)

247. metacyc:CYSPH-RXN (META50188)
   metacyc:CYS + metacyc:O-PHOSPHO-L-HOMOSERINE -> metacyc:Pi + metacyc:L-CYSTATHIONINE  (cell)

248. metacyc:1.2.1.13-RXN (META57801)
   metacyc:PROTON + metacyc:DPG + metacyc:NADPH -> metacyc:Pi + metacyc:NADP + metacyc:GAP  (cell)

249. metacyc:DIAMINOPIMDECARB-RXN (META58233)
   metacyc:MESO-DIAMINOPIMELATE + metacyc:PROTON -> metacyc:CARBON-DIOXIDE + metacyc:LYS  (cell)

250. metacyc:RXN-14014 (META58322)
   metacyc:PROTON + metacyc:NADPH + metacyc:CPD-14443 -> metacyc:NADP + metacyc:DELTA1-PIPERIDEINE-2-6-DICARBOXYLATE + metacyc:WATER  (cell)

251. metacyc:OROTPDECARB-RXN (META58472)
   metacyc:OROTIDINE-5-PHOSPHATE + metacyc:PROTON -> metacyc:CARBON-DIOXIDE + metacyc:UMP  (cell)

252. metacyc:RXN-12002 (META50492)
   metacyc:UMP + metacyc:ATP -> metacyc:ADP + metacyc:UDP  (cell)

253. metacyc:UDPREDUCT-RXN (META50067)
   metacyc:Red-Thioredoxin + metacyc:UDP -> metacyc:DUDP + metacyc:Ox-Thioredoxin + metacyc:WATER  (cell)

254. metacyc:DUDPKIN-RXN (META56956)
   metacyc:ATP + metacyc:DUDP -> metacyc:DUTP + metacyc:ADP  (cell)

255. metacyc:UDPKIN-RXN (META53438)
   metacyc:ATP + metacyc:UDP -> metacyc:UTP + metacyc:ADP  (cell)

256. metacyc:ACSERLY-RXN (META58615)
   metacyc:ACETYLSERINE + metacyc:HS <-> metacyc:PROTON + metacyc:CYS + metacyc:ACET  (cell)

257. metacyc:PYRROLINECARBREDUCT-RXN (META58872)
   metacyc:NADH-P-OR-NOP + 2 metacyc:PROTON + metacyc:L-DELTA1-PYRROLINE_5-CARBOXYLATE -> metacyc:PRO + metacyc:NAD-P-OR-NOP  (cell)

258. metacyc:RXN-5283 (META59690)
   metacyc:13-HYDROXY-MAGNESIUM-PROTOPORP + metacyc:PROTON + metacyc:NADPH + metacyc:OXYGEN-MOLECULE -> metacyc:131-OXO-MAGNESIUM-PROTOPORPHYRIN-IX-13-M + 2 metacyc:WATER + metacyc:NADP  (cell)

259. metacyc:RXN-5284 (META56144)
   metacyc:131-OXO-MAGNESIUM-PROTOPORPHYRIN-IX-13-M + metacyc:NADPH + metacyc:OXYGEN-MOLECULE -> metacyc:DIVINYL-PROTOCHLOROPHYLLIDE-A + 2 metacyc:WATER + metacyc:NADP  (cell)

260. metacyc:PROTOPORGENOXI-RXN (META53106)
   3 metacyc:OXYGEN-MOLECULE + metacyc:PROTOPORPHYRINOGEN -> metacyc:PROTOPORPHYRIN_IX + 3 metacyc:HYDROGEN-PEROXIDE  (cell)

261. metacyc:TRYPSYN-RXN (META54783)
   metacyc:INDOLE-3-GLYCEROL-P + metacyc:SER -> metacyc:GAP + metacyc:WATER + metacyc:TRP  (cell)

262. metacyc:DGDPKIN-RXN (META58920)
   metacyc:ATP + metacyc:DGDP -> metacyc:DGTP + metacyc:ADP  (cell)

263. metacyc:GDPKIN-RXN (META58632)
   metacyc:GDP + metacyc:ATP -> metacyc:GTP + metacyc:ADP  (cell)

264. metacyc:ADENYLOSUCCINATE-SYNTHASE-RXN (META53689)
   metacyc:IMP + metacyc:L-ASPARTATE + metacyc:GTP -> 2 metacyc:PROTON + metacyc:Pi + metacyc:ADENYLOSUCC + metacyc:GDP  (cell)

265. metacyc:IPPISOM-RXN (META57723)
   metacyc:DELTA3-ISOPENTENYL-PP <-> metacyc:CPD-4211  (cell)

266. metacyc:ADENOSINE-KINASE-RXN (META59360)
   metacyc:ADENOSINE + metacyc:ATP -> metacyc:PROTON + metacyc:ADP + metacyc:AMP  (cell)

267. metacyc:DIHYDRODIPICSYN-RXN (META58980)
   metacyc:L-ASPARTATE-SEMIALDEHYDE + metacyc:PYRUVATE -> metacyc:PROTON + metacyc:CPD-14443 + metacyc:WATER  (cell)

268. metacyc:GLYRIBONUCSYN-RXN (META50333)
   metacyc:ATP + metacyc:5-P-BETA-D-RIBOSYL-AMINE + metacyc:GLY -> metacyc:PROTON + metacyc:Pi + metacyc:5-PHOSPHO-RIBOSYL-GLYCINEAMIDE + metacyc:ADP  (cell)

269. metacyc:RXN0-6491 (META62138)
   metacyc:DI-H-OROTATE + metacyc:Ubiquinones -> metacyc:OROTATE + metacyc:Ubiquinols  (cell)

270. metacyc:4.3.1.17-RXN (META56193)
   metacyc:SER -> metacyc:AMMONIUM + metacyc:PYRUVATE  (cell)

271. metacyc:SERINE-O-ACETTRAN-RXN (META58687)
   metacyc:SER + metacyc:ACETYL-COA -> metacyc:ACETYLSERINE + metacyc:CO-A  (cell)

272. metacyc:RIBULP3EPIM-RXN (META61389)
   metacyc:RIBULOSE-5P <-> metacyc:XYLULOSE-5-PHOSPHATE  (cell)

273. metacyc:DCDPKIN-RXN (META51027)
   metacyc:ATP + metacyc:DCDP -> metacyc:DCTP + metacyc:ADP  (cell)

274. metacyc:RXN1G-320 (META49630)
   metacyc:R-3-hydroxyarachidoyl-ACPs -> metacyc:trans-delta2-arachidoyl-ACPs + metacyc:WATER  (cell)

275. metacyc:RXN-9634 (META50029)
   metacyc:R-3-hydroxystearoyl-ACPs -> metacyc:Octadec-2-enoyl-ACPs + metacyc:WATER  (cell)

276. metacyc:ACETYL-COA-CARBOXYLTRANSFER-RXN (META53591)
   metacyc:HCO3 + metacyc:ATP + metacyc:ACETYL-COA -> metacyc:PROTON + metacyc:Pi + metacyc:MALONYL-COA + metacyc:ADP  (cell)

277. metacyc:RXN-9520 (META49869)
   metacyc:R-3-hydroxyhexanoyl-ACPs -> metacyc:Hex-2-enoyl-ACPs + metacyc:WATER  (cell)

278. metacyc:GSAAMINOTRANS-RXN (META59596)
   metacyc:GLUTAMATE-1-SEMIALDEHYDE -> metacyc:5-AMINO-LEVULINATE  (cell)

279. metacyc:PORPHOBILSYNTH-RXN (META57284)
   2 metacyc:5-AMINO-LEVULINATE -> metacyc:PROTON + metacyc:PORPHOBILINOGEN + 2 metacyc:WATER  (cell)

280. metacyc:5-FORMYL-THF-CYCLO-LIGASE-RXN (META54091)
   metacyc:ATP + metacyc:N5-Formyl-THF-Glu-N -> metacyc:5-10-METHENYL-THF-GLU-N + metacyc:Pi + metacyc:ADP  (cell)

281. metacyc:DADPKIN-RXN (META55998)
   metacyc:ATP + metacyc:DADP -> metacyc:DATP + metacyc:ADP  (cell)

282. metacyc:CHORISMATEMUT-RXN (META59324)
   metacyc:CHORISMATE <-> metacyc:PREPHENATE  (cell)

283. metacyc:3PGAREARR-RXN (META50291)
   metacyc:2-PG <-> metacyc:G3P  (cell)

284. metacyc:DIAMINOPIMEPIM-RXN (META51122)
   metacyc:LL-DIAMINOPIMELATE <-> metacyc:MESO-DIAMINOPIMELATE  (cell)

285. metacyc:1TRANSKETO-RXN_c (META453382)
   metacyc:G3P_c + metacyc:D-SEDOHEPTULOSE-7-P_c <-> metacyc:RIBOSE-5P_c + metacyc:XYLULOSE-5-PHOSPHATE_c  (chloroplast)

286. metacyc:2TRANSKETO-RXN_c (META453375)
   metacyc:ERYTHROSE-4P_c + metacyc:XYLULOSE-5-PHOSPHATE_c <-> metacyc:GAP_c + metacyc:FRUCTOSE-6P_c  (chloroplast)

287. metacyc:TRIOSEPISOMERIZATION-RXN_c (META453368)
   metacyc:GAP_c <-> metacyc:DIHYDROXY-ACETONE-PHOSPHATE_c  (chloroplast)

288. metacyc:F16ALDOLASE-RXN_c (META453370)
   metacyc:FRUCTOSE-16-DIPHOSPHATE_c <-> metacyc:DIHYDROXY-ACETONE-PHOSPHATE_c + metacyc:GAP_c  (chloroplast)

289. metacyc:SEDOBISALDOL-RXN_c (META453378)
   metacyc:DIHYDROXY-ACETONE-PHOSPHATE_c + metacyc:ERYTHROSE-4P_c <-> metacyc:D-SEDOHEPTULOSE-1-7-P2_c  (chloroplast)

290. metacyc:RIBULP3EPIM-RXN_c (META453384)
   metacyc:RIBULOSE-5P_c <-> metacyc:XYLULOSE-5-PHOSPHATE_c  (chloroplast)

291. metacyc:RIB5PISOM-RXN_c (META453386)
   metacyc:RIBOSE-5P_c <-> metacyc:RIBULOSE-5P_c  (chloroplast)

292. metacyc:PHOSPHOGLUCMUT-RXN (META54379)
   metacyc:GLC-1-P <-> metacyc:ALPHA-GLC-6-P  (cell)

293. metacyc:GLUCOSE-6-PHOSPHATE-1-EPIMERASE-RXN (META51582)
   metacyc:ALPHA-GLC-6-P <-> metacyc:GLC-6-P  (cell)

294. metacyc:PRAISOM-RXN (META54448)
   metacyc:N-5-PHOSPHORIBOSYL-ANTHRANILATE -> metacyc:CARBOXYPHENYLAMINO-DEOXYRIBULOSE-P  (cell)

295. metacyc:DIHYDROXYISOVALDEHYDRAT-RXN (META57575)
   metacyc:CPD-13357 -> metacyc:WATER + metacyc:2-KETO-ISOVALERATE  (cell)